De Novo Triacylglycerol Biosynthesis TG(20:0/a-21:0/i-12:0) (SMP0109333, PW110376)

Organism: Bos taurus
Category: Metabolic

Summary:
A triglyceride (TG, triacylglycerol, TAG, or triacylglyceride) is an ester derived from glycerol and three fatty acids. Triglycerides are the main constituents of body fat in humans and other animals, as well as vegetable fat. They are also present in the blood to enable the bidirectional transference of adipose fat and blood glucose from the liver, and are a major component of human skin oils (Wikipedia). De novo biosynthesis of triglycerides is also known as the phosphatidic acid pathway, and it is mainly associated with the liver and adipose tissue. All membrane-localized enzymes are coloured dark green in the image. First, dihydroxyacetone phosphate (or glycerone phosphate) from glycolysis is used by the cytosolic enzyme glycerol-3-phosphate dehydrogenase [NAD(+)] to synthesize sn-glycerol 3-phosphate. Second, the mitochondrial outer membrane enzyme glycerol-3-phosphate acyltransferase esterifies an acyl-group to the sn-1 position of sn-glycerol 3-phosphate to form 1-acyl-sn-glycerol 3-phosphate (lysophosphatidic acid or LPA). The next three steps are localized to the endoplasmic reticulum membrane. The enzyme 1-acyl-sn-glycerol-3-phosphate acyltransferase converts LPA into phosphatidic acid (1,2-diacyl-sn-glycerol 3-phosphate) by esterifying an acyl-group to the sn-2 position of the glycerol backbone. Next, magnesium-dependent phosphatidate phosphatase catalyzes the conversion of phosphatidic acid into diacylglycerol. Last, the enzyme diacylglycerol O-acyltransferase synthesizes triacylglycerol from diacylglycerol and a fatty acyl-CoA.

Steps:
1. NADH + Dihydroxyacetone phosphate + Hydrogen Ion => NAD + Glycerol 3-phosphate; enzyme: Glycerol-3-phosphate dehydrogenase [NAD(+)], cytoplasmic (GPD1)
2. Eicosanoyl-CoA + Glycerol 3-phosphate => Coenzyme A + LPA(20:0/0:0); enzyme: Dihydroxyacetone phosphate acyltransferase (GNPAT)
3. Transport: LPA(20:0/0:0) [Mitochondrial Outer Membrane] => LPA(20:0/0:0) [Endoplasmic Reticulum Membrane]
4. LPA(20:0/0:0) + Anteisoheneicosanoyl-CoA => Coenzyme A + PA(20:0/a-21:0); enzyme: 1-acyl-sn-glycerol-3-phosphate acyltransferase alpha (AGPAT1)
5. Water + PA(20:0/a-21:0) => DG(20:0/a-21:0/0:0) + Phosphate; enzyme: Lipin 1 (LPIN1)
6. Isododecanoyl-CoA + DG(20:0/a-21:0/0:0) => Coenzyme A + TG(20:0/a-21:0/i-12:0); enzyme: Diacylglycerol O-acyltransferase 1 (DGAT1)

Linked pathways:
Glycolysis via Dihydroxyacetone phosphate

Proteins:
Glycerol-3-phosphate dehydrogenase [NAD(+)], cytoplasmic (GPD1, Q5EA88); Dihydroxyacetone phosphate acyltransferase (GNPAT, A4IF87); Lipin 1 (LPIN1, E1BPE8); Diacylglycerol O-acyltransferase 1 (DGAT1, Q8MK44); 1-acyl-sn-glycerol-3-phosphate acyltransferase alpha (AGPAT1, Q95JH2)

Metabolites:
Anteisoheneicosanoyl-CoA; Coenzyme A; DG(20:0/a-21:0/0:0); Dihydroxyacetone phosphate; Eicosanoyl-CoA; Glycerol 3-phosphate; Hydrogen Ion; Isododecanoyl-CoA; LPA(20:0/0:0); NAD; NADH; PA(20:0/a-21:0); Phosphate; TG(20:0/a-21:0/i-12:0); Water